# Biotin metabolism - Rhodococcus sp. PD04
KEGG pathway rhpd00780
Organism: Rhodococcus sp. PD04 (Prokaryotes > Bacteria > Actinomycetota > Rhodococcus)
Genes are placed on KEGG's reference pathway by orthology. The organism may not use every step.
Only part of this genome's gene assignments is listed here.
Class: Metabolism > Metabolism of cofactors and vitamins

Biotin (vitamin H or vitamin B7) is the essential cofactor of biotin-dependent carboxylases, such as pyruvate carboxylase and acetyl-CoA carboxylase. Mammals cannot synthesize biotin, while in bacteria, fungi, and plants it is synthesized from pimelate thioester through different pathways. In E. coli and many organisms, pimelate thioester is derived from malonyl-ACP. The pathway starts with the methylation to malonyl-ACP methyl ester, followed by the fatty acid chain elongation cycle to form pimeloyl-ACP methyl ester, which is then demethylated to form pimeloyl-ACP. Pimeloyl-ACP is converted to biotin through the final four steps in the biotin bicyclic ring assembly, which are conserved among biotin-producing organisms. In B. subtilis, biotin is derived from pimeloyl-ACP formed by oxidative cleavage of long-chain acyl-ACPs. Some bacteria synthesize biotin from pimeloyl-CoA derived from pimelate. Biotin is covalently attached to biotin-dependent carboxylase by biotin protein ligase, also known as holocarboxylase synthase in mammals, to form an active holocarboxylase. After degradation of the biotinylated carboxylase into biocytin, it is further degraded by biotinidase to release free biotin, which is recycled in holocarboxylase synthesis. Biotin is catabolized by beta-oxidation of the valeric acid side chain or oxidation of sulfur in the heterocyclic ring.

## Biotin biosynthesis, pimeloyl-ACP/CoA => biotin (module M00123, complete in this genome)
(1) Pimeloyl-[acyl-carrier protein] => 8-Amino-7-oxononanoate. Pimeloyl-[acyl-carrier protein] + L-Alanine <=> 8-Amino-7-oxononanoate + Acyl-carrier protein + CO2 (R10124, EC 2.3.1.47). Catalysed by 8-amino-7-oxononanoate synthase: U9J23_14265.
(2) New starting compound: Pimeloyl-CoA => 8-Amino-7-oxononanoate. Pimeloyl-CoA + L-Alanine <=> 8-Amino-7-oxononanoate + CoA + CO2 (R03210, EC 2.3.1.47). Catalysed by 8-amino-7-oxononanoate synthase: U9J23_14265.
(3) 8-Amino-7-oxononanoate => 7,8-Diaminononanoate. S-Adenosyl-L-methionine + 8-Amino-7-oxononanoate <=> S-Adenosyl-4-methylthio-2-oxobutanoate + 7,8-Diaminononanoate (R03231, EC 2.6.1.62). Catalysed by adenosylmethionine---8-amino-7-oxononanoate aminotransferase: U9J23_14270.
(4) 7,8-Diaminononanoate => Dethiobiotin. ATP + 7,8-Diaminononanoate + CO2 <=> ADP + Orthophosphate + Dethiobiotin (R03182, EC 6.3.3.3). Catalysed by dethiobiotin synthetase: bioD (U9J23_14260).
(5) Dethiobiotin => Biotin. Dethiobiotin + Sulfur donor + 2 S-Adenosyl-L-methionine + 2 e- + 2 H+ <=> Biotin + 2 L-Methionine + 2 5'-Deoxyadenosine (R01078, EC 2.8.1.6). Catalysed by biotin synthase: bioB (U9J23_14215).

## Further reactions
  3-Ketoglutaryl-[acp] methyl ester => 3-Hydroxyglutaryl-[acp] methyl ester. 3-Ketoglutaryl-[acp] methyl ester + NADPH + H+ <=> 3-Hydroxyglutaryl-[acp] methyl ester + NADP+ (R10116, EC 1.1.1.100). Catalysed by 3-oxoacyl-[acyl-carrier protein] reductase: U9J23_07115, U9J23_07270, U9J23_07670, U9J23_12485, U9J23_15465, U9J23_20505, U9J23_21275, U9J23_22040, fabG (U9J23_22635), fabG (U9J23_23565), U9J23_26575.
  3-Ketopimeloyl-[acp] methyl ester => 3-Hydroxypimeloyl-[acp] methyl ester. 3-Ketopimeloyl-[acp] methyl ester + NADPH + H+ <=> 3-Hydroxypimeloyl-[acp] methyl ester + NADP+ (R10120, EC 1.1.1.100). Catalysed by 3-oxoacyl-[acyl-carrier protein] reductase: U9J23_07115, U9J23_07270, U9J23_07670, U9J23_12485, U9J23_15465, U9J23_20505, U9J23_21275, U9J23_22040, fabG, U9J23_26575.
  Pimeloyl-[acyl-carrier protein] methyl ester => Pimeloyl-[acyl-carrier protein]. Pimeloyl-[acyl-carrier protein] methyl ester + H2O <=> Pimeloyl-[acyl-carrier protein] + Methanol (R09725, EC 3.1.1.85). Catalysed by pimeloyl-[acyl-carrier protein] methyl ester esterase: U9J23_26580.
  8-Amino-7-(carboxyamino)nonanoate => Dethiobiotin. 8-Amino-7-(carboxyamino)nonanoate + ATP <=> Dethiobiotin + ADP + Orthophosphate (R12934, EC 6.3.3.3). Catalysed by dethiobiotin synthetase: bioD.
  Biotin => Biotinyl-5'-AMP. ATP + Biotin <=> Diphosphate + Biotinyl-5'-AMP (R01074, EC 6.3.4.15). Catalysed by BirA family transcriptional regulator, biotin operon repressor / biotin---[acetyl-CoA-carboxylase] ligase: U9J23_16480.
  Biotinyl-5'-AMP => Holo-[carboxylase]. Biotinyl-5'-AMP + Apo-[carboxylase] <=> AMP + Holo-[carboxylase] (R05145, EC 6.3.4.15). Catalysed by BirA family transcriptional regulator, biotin operon repressor / biotin---[acetyl-CoA-carboxylase] ligase: U9J23_16480.

## Modules complete in this genome
  Biotin biosynthesis, pimeloyl-ACP/CoA => biotin (M00123)
